AGORA2 Enterococcus faecalis B2670, a genome-scale metabolic model of Enterococcus faecalis B2670: subsystems with one or two reactions

Benzoate degradation
- 2-Hydroxymuconate ⇌ 4-Oxalocrotonate in the cytosol. 4-oxalocrotonate tautomerase (EC 5.3.2.6), encoded by SOG_RS16050.
- 2-Carboxy-2,5-dihydro-5-oxofuran-2-acetate + proton → 5-Oxo-4,5-dihydrofuran-2-acetate + Carbon dioxide in the cytosol. 4-carboxymuconolactone decarboxylase (EC 4.1.1.44), encoded by SOG_RS16675.

Vitamin B6 metabolism
- Water + O-Phospho-4-hydroxy-L-threonine → 4-Hydroxy-L-threonine + hydrogenphosphate in the cytosol. 4-Hydroxy-L-threonine synthase (EC 4.2.3.1), encoded by SOG_RS14160.
- ATP + Pyridoxal → ADP + proton + Pyridoxal 5-phosphate in the cytosol. Pyridoxal Kinase (EC 2.7.1.35), no gene assigned.

Aminobenzoate degradation
- 4-nitrophenyl phosphate(2-) + Water → proton + hydrogenphosphate + 4-Hydroxynitrobenzene, p-Nitrophenol in the cytosol. 4-Nitrophenyl phosphate phosphohydrolase (EC 3.1.3.1, 3.1.3.2, 3.1.3.41), encoded by SOG_RS16925.

Ascorbate and aldarate metabolism
- L-ascorbate-6-phosphate + Water → 3-keto-L-gulonate-6-phosphate + proton in the cytosol. L-ascorbate 6-phosphate lactonase (EC 3.1.1.-), encoded by SOG_RS08205.

Beta-alanine metabolism
- L-aspartate + proton → beta-alanine + Carbon dioxide in the cytosol. Aspartate 1-Decarboxylase (EC 4.1.1.11, 4.1.1.15), encoded by 1157387.3.1780.peg.

Biotin metabolism
- Holocarboxylase (biotin covalent bound to Lys residue of apoC) + ATP + Bicarbonate → ADP + Carboxybiotin-carboxyl-carrier protein + proton + hydrogenphosphate in the cytosol. biotin-carboxyl-carrier-protein:carbon-dioxide ligase (ADP-forming), encoded by SOG_RS16135 and SOG_RS18165 and unknown gene and SOG_RS16145.

Nucleotide sugar metabolism
- dTTP + D-Glucose 1-phosphate + proton → dTDP-glucose(2-) + Diphosphate in the cytosol. Glucose-1-Phosphate Thymidylyltransferase (EC 2.7.7.24), encoded by SOG_RS13330.
- dTDP-glucose(2-) → dTDP-4-dehydro-6-deoxy-alpha-D-glucose(2-) + Water in the cytosol. DTDPglucose 4, 6-Dehydratase (EC 4.2.1.46), encoded by SOG_RS13235 or SOG_RS13320.

Heparan sulfate degradation
- Water + Lactulose → D-Fructose + D-Galactose in the cytosol. B-galactosidase (Lactulose), encoded by 1157387.3.1773_15.peg or 1157387.3.2488_12.peg or 1157387.3.782_15.peg.

tRNA Charging
- L-Glutamyl-tRNA(Glu) + proton + Nicotinamide adenine dinucleotide phosphate - reduced → L-Glutamate 1-semialdehyde + Nicotinamide adenine dinucleotide phosphate + tRNA (Glu) in the cytosol. glutamyl-tRNA reductase (EC 1.2.1.70), no gene assigned.
- ATP + L-glutamate + tRNA (Glu) → AMP + L-Glutamyl-tRNA(Glu) + Diphosphate in the cytosol. Glutamyl-tRNA synthetase (EC 6.1.1.17), encoded by SOG_RS04420.

Tetrahydrobiopterin metabolism
- GTP + Water → 7,8-dihydroneopterin 3-triphosphate(4-) + Formate + proton in the cytosol. GTP Cyclohydrolase I (EC 3.5.4.16), encoded by 1157387.3.3066_1.peg.

Miscellaneous
- Carbon dioxide + Water ⇌ proton + Bicarbonate in the cytosol. Carboxylic Acid Dissociation (EC 4.2.1.1), no gene assigned.

Selenoamino acid metabolism
- Water + selenomethionine ⇌ 2-Oxobutanoate + Methaneselenol + Ammonium in the cytosol. Cystathionine Gamma-Lyase (EC 4.4.1.1), encoded by 1157387.3.279.peg.
- ATP + Water + Selenide → AMP + hydrogenphosphate + Selenophosphate in the cytosol. Selenophosphate Synthase (EC 2.7.9.3), encoded by SOG_RS14690.

Biosynthesis of siderophore group nonribosomal peptides
- Water + Isochorismate → 2,3-Dihydro-2,3-dihydroxybenzoate + Pyruvate in the cytosol. isochorismatase (EC 3.3.2.1), encoded by SOG_RS17490.

Unassigned
- proton + Oxaloacetate → Carbon dioxide + Pyruvate in the cytosol. Oxaloacetate Decarboxylase (EC 1.1.1.38, 1.1.1.40, 4.1.1.-, 4.1.1.3), encoded by SOG_RS04140 or SOG_RS04180 or SOG_RS04175 or SOG_RS04135.
- ATP + D-glycerate → 3-Phospho-D-glycerate + ADP + proton in the cytosol. ATP:(R)-Glycerate 3-Phosphotransferase Ec:2.7.1.31, encoded by SOG_RS15050.

Oxidative phosphorylation
- Water + Diphosphate → proton + 2 hydrogenphosphate in the cytosol. Inorganic Diphosphatase (EC 3.6.1.1), encoded by SOG_RS10555.

Lipoate metabolism
- ATP + Lipoate ⇌ lipoyl-AMP(1-) + Diphosphate in the cytosol. RE1944 (EC 2.3.1.65), encoded by SOG_RS15485 or SOG_RS05840.

Lipopolysaccharide biosynthesis
- dTDP-4-dehydro-6-deoxy-L-mannose(2-) + proton + Nicotinamide adenine dinucleotide phosphate - reduced ⇌ dTDP-L-rhamnose + Nicotinamide adenine dinucleotide phosphate in the cytosol. dTDP-4-dehydrorhamnose reductase, reversible (EC 1.1.1.133), encoded by SOG_RS13315.

Others
- Water + Peptide-L-methionine + Oxidized thioredoxin ⇌ Peptide-L-methionine (R)-S-oxide + Reduced thioredoxin in the cytosol. Peptide-methionine thioredoxin-disulfide S-oxidoreductase, encoded by SOG_RS17820.

Sulfur metabolism
- proton + Nicotinamide adenine dinucleotide phosphate - reduced + Oxidized thioredoxin ⇌ Nicotinamide adenine dinucleotide phosphate + Reduced thioredoxin in the cytosol. Thioredoxin reductase (EC 1.8.1.9), encoded by SOG_RS09250 or SOG_RS16245.